De Novo Triacylglycerol Biosynthesis TG(i-24:0/14:0/a-17:0) (SMP0042552, PW043456)

Organism: Homo sapiens
Category: Metabolic

Description
A triglyceride (TG, triacylglycerol, TAG, or triacylglyceride) is an ester derived from glycerol and three fatty acids. Triglycerides are the main constituents of body fat in humans and other animals, as well as vegetable fat. They are also present in the blood to enable the bidirectional transference of adipose fat and blood glucose from the liver, and are a major component of human skin oils. (Wikipedia) De novo biosynthesis of triglycerides is also known as the phosphatidic acid pathway, and it is mainly associated with the liver and adipose tissue. All membrane-localized enzymes are coloured dark green in the image. First, dihydroxyacetone phosphate (or glycerone phosphate) from glycolysis is used by the cytosolic enzyme glycerol-3-phosphate dehydrogenase [NAD(+)] to synthesize sn-glycerol 3-phosphate. Second, the mitochondrial outer membrane enzyme glycerol-3-phosphate acyltransferase esterifies an acyl-group to the sn-1 position of sn-glycerol 3-phosphate to form 1-acyl-sn-glycerol 3-phosphate (lysophosphatidic acid or LPA). The next three steps are localized to the endoplasmic reticulum membrane. The enzyme 1-acyl-sn-glycerol-3-phosphate acyltransferase converts LPA into phosphatidic acid (1,2-diacyl-sn-glycerol 3-phosphate) by esterifying an acyl-group to the sn-2 position of the glycerol backbone. Next, magnesium-dependent phosphatidate phosphatase catalyzes the conversion of phosphatidic acid into diacylglycerol. Last, the enzyme diacylglycerol O-acyltransferase synthesizes triacylglycerol from diacylglycerol and a fatty acyl-CoA.

Reactions and transport
1. NADH + Dihydroxyacetone phosphate + Hydrogen Ion => NAD + Glycerol 3-phosphate; catalysed by Glycerol-3-phosphate dehydrogenase [NAD(+)], cytoplasmic (GPD1)
2. Isotetracosanoyl-CoA + Glycerol 3-phosphate => Coenzyme A + LPA(i-24:0/0:0); catalysed by Glycerol-3-phosphate acyltransferase 1, mitochondrial (GPAM)
3. LPA(i-24:0/0:0) + Tetradecanoyl-CoA => Coenzyme A + PA(i-24:0/14:0); catalysed by 1-acyl-sn-glycerol-3-phosphate acyltransferase alpha (AGPAT1)
4. Water + PA(i-24:0/14:0) => Phosphate + DG(i-24:0/14:0/0:0); catalysed by Phosphatidate phosphatase LPIN1 (LPIN1)
5. Anteisoheptadecanoyl-CoA + DG(i-24:0/14:0/0:0) => Coenzyme A + TG(i-24:0/14:0/a-17:0); catalysed by Diacylglycerol O-acyltransferase 1 (DGAT1)

Linked pathways
Glycolysis via Dihydroxyacetone phosphate

Proteins
Glycerol-3-phosphate acyltransferase 1, mitochondrial (GPAM, Q9HCL2); Glycerol-3-phosphate dehydrogenase [NAD(+)], cytoplasmic (GPD1, P21695); 1-acyl-sn-glycerol-3-phosphate acyltransferase alpha (AGPAT1, Q99943); Diacylglycerol O-acyltransferase 1 (DGAT1, O75907); Phosphatidate phosphatase LPIN1 (LPIN1, Q14693)

Metabolites
Anteisoheptadecanoyl-CoA; Coenzyme A; DG(i-24:0/14:0/0:0); Dihydroxyacetone phosphate; Glycerol 3-phosphate; Hydrogen Ion; Isotetracosanoyl-CoA; LPA(i-24:0/0:0); NAD; NADH; PA(i-24:0/14:0); Phosphate; TG(i-24:0/14:0/a-17:0); Tetradecanoyl-CoA; Water

References
PMID 18238778, PMID 21873652, PMID 16214399, PMID 8944226, PMID 24549054, PMID 7772607, PMID 14702039, PMID 17974005